1033743.3 (emmamglass/ProbioticsAndWomensHealth): Methane metabolism
Organism: Paenibacillus senegalensis JC66
11 reactions and 17 genes.
The model file names no subsystems; reactions are grouped by the subsystem or pathway that their identifiers have in BiGG, VMH, KEGG or MetaCyc, so a group may be only a fragment of its pathway.
The model names genes by KEGG entries, such as crs:FQB35_03450. These are probably homologs, not this organism's own genes.

1. Fructose-Bisphosphate Aldolase, Putative (rxn31335_c), EC 4.1.2.13
   Glyceraldehyde3-phosphate + Glycerone-phosphate ⇌ D-fructose-1,6-bisphosphate  (cytosol)
   Genes: crs:FQB35_03450 or acac:EYQ97_14085 or pnp:IJ22_44690

2. Phosphofructokinase (rxn34257_c), EC 2.7.1.11
   ATP + D-fructose-6-phosphate ⇌ ADP + H+ + D-fructose-1,6-bisphosphate  (cytosol)
   Genes: pow:IJ21_35890 or mtho:MOTHE_c12130

3. Fructose-1,6-Bisphosphatase, Putative / D-Fructose-1,6-Bisphosphate 1-Phosphohydrolase, Putative / Fbpase, Putative (rxn31218_c), EC 3.1.3.11
   H2O + D-fructose-1,6-bisphosphate ⇌ Phosphate + D-fructose-6-phosphate  (cytosol)
   Genes: ppsc:EHS13_26890

4. D-Arabino-Hex-3-Ulose-6-Phosphate Isomerase (rxn03644_c), EC 5.3.1.27
   D-arabino-6-Phospho-hex-3-ulose ⇌ D-fructose-6-phosphate  (cytosol)
   Genes: bkw:BkAM31D_07115

5. 5,10-methylenetetrahydromethanopterin:glycine hydroxymethyltransferase (rxn15964_c), EC 2.1.2.-, 2.1.2.1
   H4MPT + L-Serine ⇌ 5,10-Methylenetetrahydromethanopterin + H2O + Glycine  (cytosol)
   Genes: pmq:PM3016_41 or aji:C0Z10_10315 or rgl:CS053_14505

6. RXN-2962 (rxn38970_c), EC 1.-.-.-, 1.1.1.284
   S-(Hydroxymethyl)glutathione + NAD ⇌ S-Formylglutathione + NADH + H+  (cytosol)
   Genes: ppsc:EHS13_30660

7. Methylamine:L-glutamate N-methyltransferase (rxn01160_c), EC 2.1.1.21
   Methanamine + L-Glutamate ⇌ N-Methyl-L-glutamate + NH3  (cytosol)
   Genes: ntr:B0W44_11090

8. rxn07849 (rxn07849_c), EC 1.2.99.5
   Formylmethanofuran + H2O ⇌ Methanofuran + Formate  (cytosol)
   Genes: mhi:Mhar_0798 or mcub:MCBB_2290

9. Formate dehydrogenase (NADP+) (rxn33750_c), EC 1.17.1.10, 1.2.1.43
   NADP + Formate → NADPH + CO2  (cytosol)
   Genes: dol:Dole_2825

10. (2R)-O-phospho-3-sulfolactate sulfo-lyase (rxn07307_c), EC 4.4.1.19
   (2R)-Phosphosulfolactate ⇌ Phosphoenolpyruvate + Sulfite  (cytosol)
   Genes: pswu:SY83_19300

11. (2S)-Lactyl-2-Diphospho-5'-Guanosine:7,8-Didemethyl-8-Hydroxy-5-Deazariboflavin Lactylphosphotransferase (rxn16235_c), EC 2.7.8.28
   7,8-didemethyl-8-hydroxy-5-deazariboflavin + lactyl-(2)-diphospho-(5')-guanosine → 10-[(2S,3S,4R)-5-{[(1S)-1-carboxylatoethyl phosphonato]oxy}-2,3,4-trihydroxypentyl]-8-hydroxy- 2,4-dioxo-2H,3H,4H,10H-pyrimido[4,5-b]quinolin-3-ide + H+ + GMP  (cytosol)
   Genes: ccai:NAS2_0477